Membrane Lipid Metabolism in Butyrivibrio proteoclasticus P18
Subsystem of EMBL GEMs Butyrivibrio proteoclasticus P18, a genome-scale metabolic model of Butyrivibrio proteoclasticus P18. It holds 39 reactions and 12 genes.
The model file names no subsystems; reactions are grouped by the subsystem or pathway that their identifiers have in BiGG, VMH, KEGG or MetaCyc, so a group may be only a fragment of its pathway.

1. Acyl-CoA dehydrogenase (butanoyl-CoA), EC 1.3.99.3
   Butanoyl-CoA + FAD <-> Crotonoyl-CoA + FADH2  (cytosol)
   Genes: WP_074889969.1

2. 3-hydroxyacyl-CoA dehydratase (3-hydroxybutanoyl-CoA), EC 4.2.1.55
   (S)-3-Hydroxybutanoyl-CoA <-> Crotonoyl-CoA + H2O  (cytosol)
   Genes: WP_074889963.1

3. Acyl-CoA dehydrogenase (hexanoyl-CoA), EC 1.3.99.3
   FAD + Hexanoyl-CoA (n-C6:0CoA) <-> FADH2 + Trans-Hex-2-enoyl-CoA  (cytosol)
   Genes: WP_074889969.1

4. 3-hydroxyacyl-CoA dehydratase (3-hydroxyhexanoyl-CoA), EC 4.2.1.74
   (S)-3-Hydroxyhexanoyl-CoA <-> H2O + Trans-Hex-2-enoyl-CoA  (cytosol)
   Genes: WP_074889963.1

5. Acyl-CoA dehydrogenase (octanoyl-CoA), EC 1.3.99.3
   FAD + Octanoyl-CoA (n-C8:0CoA) <-> FADH2 + Trans-Oct-2-enoyl-CoA  (cytosol)
   Genes: WP_074889969.1

6. 3-hydroxyacyl-CoA dehydratase (3-hydroxyoctanoyl-CoA), EC 4.2.1.74
   (S)-3-Hydroxyoctanoyl-CoA <-> H2O + Trans-Oct-2-enoyl-CoA  (cytosol)
   Genes: WP_074889963.1

7. Acyl-CoA dehydrogenase (dodecanoyl-CoA), EC 1.3.99.3
   Dodecanoyl-CoA (n-C12:0CoA) + FAD -> Trans-Dodec-2-enoyl-CoA + FADH2  (cytosol)
   Genes: WP_074889969.1

8. 3-hydroxyacyl-CoA dehydratase (3-hydroxydodecanoyl-CoA), EC 4.2.1.74
   (S)-3-Hydroxydodecanoyl-CoA <-> Trans-Dodec-2-enoyl-CoA + H2O  (cytosol)
   Genes: WP_074889963.1

9. Acyl-CoA dehydrogenase (tetradecanoyl-CoA), EC 1.3.99.3
   FAD + Tetradecanoyl-CoA (n-C14:0CoA) <-> FADH2 + Trans-Tetradec-2-enoyl-CoA  (cytosol)
   Genes: WP_074889969.1

10. 3-cis-2-trans-enoyl-CoA isomerase, EC 5.3.3.8
   Tetradecenoyl-CoA (n-C14:1CoA) <-> Trans-Tetradec-2-enoyl-CoA  (cytosol)
   Genes: WP_074889963.1 or WP_074891221.1

11. 3-hydroxyacyl-CoA dehydratase (3-hydroxytetradecanoyl-CoA), EC 4.2.1.74
   (S)-3-Hydroxytetradecanoyl-CoA <-> H2O + Trans-Tetradec-2-enoyl-CoA  (cytosol)
   Genes: WP_074889963.1

12. Acyl-CoA dehydrogenase (octadecanoyl-CoA)
   FAD + Stearoyl-CoA (n-C18:0CoA) <-> FADH2 + Trans-Octadec-2-enoyl-CoA  (cytosol)
   Genes: WP_074889969.1

13. 3-cis-2-trans-enoyl-CoA isomerase, EC 5.3.3.8
   Octadecenoyl-CoA (n-C18:1CoA) <-> Trans-Octadec-2-enoyl-CoA  (cytosol)
   Genes: WP_074889963.1 or WP_074891221.1

14. 3-hydroxyacyl-CoA dehydratase (3-hydroxyoctadecanoyl-CoA), EC 4.2.1.134
   (S)-3-Hydroxyoctadecanoyl-CoA <-> H2O + Trans-Octadec-2-enoyl-CoA  (cytosol)
   Genes: WP_074889963.1

15. 3-cis-2-trans-enoyl-CoA isomerase, EC 5.3.3.8
   Hexadecenoyl-CoA (n-C16:1CoA) <-> Trans-Hexadec-2-enoyl-CoA  (cytosol)
   Genes: WP_074889963.1 or WP_074891221.1

16. Acyl-CoA dehydrogenase (hexadecanoyl-CoA), EC 1.3.99.3
   FAD + Palmitoyl-CoA (n-C16:0CoA) <-> FADH2 + Trans-Hexadec-2-enoyl-CoA  (cytosol)
   Genes: WP_074889969.1

17. 3-hydroxyacyl-CoA dehydratase (3-hydroxyhexadecanoyl-CoA), EC 4.2.1.74
   (S)-3-Hydroxyhexadecanoyl-CoA <-> H2O + Trans-Hexadec-2-enoyl-CoA  (cytosol)
   Genes: WP_074889963.1

18. 3-hydroxyacyl-CoA dehydratase (3-hydroxydecanoyl-CoA), EC 4.2.1.74
   (S)-3-Hydroxydecanoyl-CoA <-> Trans-Dec-2-enoyl-CoA + H2O  (cytosol)
   Genes: WP_074889963.1

19. Acyl-CoA dehydrogenase (decanoyl-CoA), EC 1.3.99.3
   Decanoyl-CoA (n-C10:0CoA) + FAD <-> Trans-Dec-2-enoyl-CoA + FADH2  (cytosol)
   Genes: WP_074889969.1

20. 3-hydroxyacyl-CoA dehydrogenase (acetoacetyl-CoA), EC 1.1.1.35
   (S)-3-Hydroxybutanoyl-CoA + NAD+ -> Acetoacetyl-CoA + H+ + NADH  (cytosol)
   Genes: WP_074891221.1

21. Acetyl-CoA C-acetyltransferase, EC 2.3.1.9
   2 Acetyl-CoA <-> Acetoacetyl-CoA + CoA  (cytosol)
   Genes: WP_074889960.1 or WP_074889976.1

22. 3-hydroxyacyl-CoA dehydrogenase (3-oxohexanoyl-CoA), EC 1.1.1.35
   (S)-3-Hydroxyhexanoyl-CoA + NAD+ -> 3-Oxohexanoyl-CoA + H+ + NADH  (cytosol)
   Genes: WP_074891221.1

23. Acetyl-CoA C-acyltransferase (butanoyl-CoA) (r), EC 2.3.1.9
   Acetyl-CoA + Butanoyl-CoA <-> 3-Oxohexanoyl-CoA + CoA  (cytosol)
   Genes: WP_074889960.1 or WP_074889976.1

24. 3-hydroxyacyl-CoA dehydrogenase (3-oxooctanoyl-CoA), EC 1.1.1.35
   (S)-3-Hydroxyoctanoyl-CoA + NAD+ -> 3-Oxooctanoyl-CoA + H+ + NADH  (cytosol)
   Genes: WP_074891221.1

25. Acetyl-CoA C-acyltransferase (hexanoyl-CoA) (r), EC 2.3.1.9
   Acetyl-CoA + Hexanoyl-CoA (n-C6:0CoA) <-> 3-Oxooctanoyl-CoA + CoA  (cytosol)
   Genes: WP_074889976.1

26. 3-hydroxyacyl-CoA dehydrogenase (3-oxodecanoyl-CoA), EC 1.1.1.35
   (S)-3-Hydroxydecanoyl-CoA + NAD+ -> 3-Oxodecanoyl-CoA + H+ + NADH  (cytosol)
   Genes: WP_074891221.1

27. Acetyl-CoA C-acyltransferase (octanoyl-CoA) (r), EC 2.3.1.9
   Acetyl-CoA + Octanoyl-CoA (n-C8:0CoA) <-> 3-Oxodecanoyl-CoA + CoA  (cytosol)
   Genes: WP_074889976.1

28. 3-hydroxyacyl-CoA dehydrogenase (3-oxododecanoyl-CoA), EC 1.1.1.35
   (S)-3-Hydroxydodecanoyl-CoA + NAD+ -> 3-Oxododecanoyl-CoA + H+ + NADH  (cytosol)
   Genes: WP_074891221.1

29. Acetyl-CoA C-acyltransferase (decanoyl-CoA) (r), EC 2.3.1.9
   3-Oxododecanoyl-CoA + CoA -> Acetyl-CoA + Decanoyl-CoA (n-C10:0CoA)  (cytosol)
   Genes: WP_074889976.1

30. Acetyl-CoA C-acyltransferase (dodecanoyl-CoA) (r), EC 2.3.1.9
   Acetyl-CoA + Dodecanoyl-CoA (n-C12:0CoA) <-> 3-Oxotetradecanoyl-CoA + CoA  (cytosol)
   Genes: WP_074889976.1

31. Acetyl-CoA C-acyltransferase (tetradecanoyl-CoA) (r), EC 2.3.1.9
   Acetyl-CoA + Tetradecanoyl-CoA (n-C14:0CoA) <-> 3-Oxohexadecanoyl-CoA + CoA  (cytosol)
   Genes: WP_074889976.1

32. Acetyl-CoA acyltransferase (hexadecanoyl-CoA), (r)
   3-Oxooctadecanoyl-CoA + CoA <-> Acetyl-CoA + Palmitoyl-CoA (n-C16:0CoA)  (cytosol)
   Genes: WP_074889976.1

33. Acetyl-CoA carboxylase, EC 6.4.1.2
   Acetyl-CoA + ATP + Bicarbonate -> ADP + H+ + Malonyl-CoA + Phosphate  (cytosol)
   Genes: WP_074891752.1 and WP_074891754.1 and WP_074891755.1 and WP_074891759.1

34. Malonyl-CoA-ACP transacylase, EC 2.3.1.86
   Acyl carrier protein + Malonyl-CoA <-> CoA + Malonyl-[acyl-carrier protein]  (cytosol)
   Genes: WP_022773552.1 and WP_074891765.1

35. Beta-ketoacyl-ACP synthase, EC 2.3.1.86
   Acetyl-ACP + H+ + Malonyl-[acyl-carrier protein] -> Acyl carrier protein + Acetoacetyl-ACP + CO2  (cytosol)
   Genes: WP_074891761.1

36. Acetyl-CoA ACP transacylase, EC 2.3.1.86
   Acyl carrier protein + Acetyl-CoA <-> Acetyl-ACP + CoA  (cytosol)

37. 3-hydroxyacyl-CoA dehydrogenase (3-oxotetradecanoyl-CoA), EC 1.1.1.35
   (S)-3-Hydroxytetradecanoyl-CoA + NAD+ -> 3-Oxotetradecanoyl-CoA + H+ + NADH  (cytosol)
   Genes: WP_074891221.1

38. 3-hydroxyacyl-CoA dehydrogenase (3-oxohexadecanoyl-CoA), EC 1.1.1.35
   (S)-3-Hydroxyhexadecanoyl-CoA + NAD+ -> 3-Oxohexadecanoyl-CoA + H+ + NADH  (cytosol)
   Genes: WP_074891221.1

39. 3-hydroxyacyl-CoA dehydrogenase (3-oxooctadecanoyl-CoA), EC 1.1.1.35
   (S)-3-Hydroxyoctadecanoyl-CoA + NAD+ -> 3-Oxooctadecanoyl-CoA + H+ + NADH  (cytosol)
   Genes: WP_074891221.1